# Alanine, aspartate and glutamate metabolism - Thermofilum adornatum 1910b
KEGG pathway thb00250
Organism: Thermofilum adornatum 1910b (Prokaryotes > Archaea > Thermoproteota > Thermofilum)
Projected from a reference pathway through KEGG orthologs, so not all of it need apply to this organism.
Class: Metabolism > Amino acid metabolism

[Reactions]
4-Aminobutanoate <=> Succinate semialdehyde. 4-Aminobutanoate + 2-Oxoglutarate <=> Succinate semialdehyde + L-Glutamate (R01648, EC 2.6.1.19). Catalysed by 4-aminobutyrate aminotransferase: N186_04140.
L-Glutamate <=> Ammonia + 2-Oxoglutarate. L-Glutamate + NAD+ + H2O <=> 2-Oxoglutarate + Ammonia + NADH + H+ (R00243, EC 1.4.1.3). Catalysed by glutamate dehydrogenase (NAD(P)+): N186_06045.
L-Glutamate <=> Ammonia + 2-Oxoglutarate. L-Glutamate + NADP+ + H2O <=> 2-Oxoglutarate + Ammonia + NADPH + H+ (R00248, EC 1.4.1.13, 1.4.1.3). Catalysed by glutamate dehydrogenase (NAD(P)+): N186_06045; glutamate synthase (NADPH) small chain: N186_00020.
L-Glutamine + 2-Oxoglutarate => L-Glutamate. 2 L-Glutamate + NADP+ <=> L-Glutamine + 2-Oxoglutarate + NADPH + H+ (R00114, EC 1.4.1.13). Catalysed by glutamate synthase (NADPH) small chain: N186_00020.
L-Glutamate => L-Glutamine. ATP + L-Glutamate + Ammonia <=> ADP + Orthophosphate + L-Glutamine (R00253, EC 6.3.1.2). Catalysed by glutamine synthetase: N186_06645.
L-Glutamine => D-Glucosamine 6-phosphate. L-Glutamine + D-Fructose 6-phosphate <=> L-Glutamate + D-Glucosamine 6-phosphate (R00768, EC 2.6.1.16). Catalysed by glutamine---fructose-6-phosphate transaminase (isomerizing): N186_06675, N186_01340.
L-Alanine <=> Pyruvate. L-Alanine + 2-Oxoglutarate <=> Pyruvate + L-Glutamate (R00258, EC 2.6.1.2). Catalysed by alanine-synthesizing transaminase: N186_00990.
L-Aspartate <=> Oxaloacetate. L-Aspartate + 2-Oxoglutarate <=> Oxaloacetate + L-Glutamate (R00355, EC 2.6.1.1). Catalysed by aspartate aminotransferase: N186_09070, N186_01320, N186_02185.
L-Asparagine => L-Aspartate. L-Asparagine + H2O <=> L-Aspartate + Ammonia (R00485, EC 3.5.1.1). Catalysed by L-asparaginase / beta-aspartyl-peptidase: N186_05750.
L-Aspartate => N-Carbamoyl-L-aspartate. Carbamoyl phosphate + L-Aspartate <=> Orthophosphate + N-Carbamoyl-L-aspartate (R01397, EC 2.1.3.2). Catalysed by aspartate carbamoyltransferase catalytic subunit: N186_06985; aspartate carbamoyltransferase regulatory subunit: N186_06990.
